One subsystem of KBase model GCF_000021725.1, a genome-scale metabolic model of Nautilia profundicola AmH: 5 reactions and 2 genes.
The model file names no subsystems; reactions are grouped by the subsystem or pathway that their identifiers have in BiGG, VMH, KEGG or MetaCyc, so a group may be only a fragment of its pathway.

1. 1D-myo-Inositol 3-phosphate phosphohydrolase, EC 3.1.3.25
   H2O + Inositol 3-phosphate => Phosphate + L-Inositol  (cytosol)
   Genes: NAMH_RS04775

2. dTTP:alpha-D-glucose-1-phosphate thymidylyltransferase, EC 2.7.7.24
   Glucose-1-phosphate + TTP => PPi + dTDPglucose  (cytosol)

3. dTDPglucose 4,6-hydro-lyase, EC 4.2.1.46
   dTDPglucose => H2O + dTDP-4-oxo-6-deoxy-D-glucose  (cytosol)
   Genes: NAMH_RS08220

4. dTDP-4-dehydro-6-deoxy-D-glucose 3,5-epimerase, EC 5.1.3.13
   dTDP-4-oxo-6-deoxy-D-glucose => dTDP-4-oxo-L-rhamnose  (cytosol)

5. dTDP-6-deoxy-L-mannose:NADP+ 4-oxidoreductase, EC 1.1.1.133
   NADPH + H+ + dTDP-4-oxo-L-rhamnose => NADP + dTDP-rhamnose  (cytosol)

Genes: NAMH_RS08220, NAMH_RS04775

Subsystem: Streptomycin biosynthesis